De Novo Triacylglycerol Biosynthesis TG(16:1(9Z)/20:3(8Z,11Z,14Z)/20:4(8Z,11Z,14Z,17Z)) (SMP0074458, PW075474)

Organism: Bos taurus
Category: Metabolic

Steps
1. NADH + Dihydroxyacetone phosphate + Hydrogen Ion => NAD + Glycerol 3-phosphate; catalyst: Glycerol-3-phosphate dehydrogenase [NAD(+)], cytoplasmic (GPD1)
2. Palmitoleyl-CoA + Glycerol 3-phosphate => Coenzyme A + LPA(16:1(9Z)/0:0); catalyst: Dihydroxyacetone phosphate acyltransferase (GNPAT)
3. Transport: LPA(16:1(9Z)/0:0) [Mitochondrial Outer Membrane] => LPA(16:1(9Z)/0:0) [Endoplasmic Reticulum Membrane]
4. LPA(16:1(9Z)/0:0) + Dihomo-gamma-Linolenoyl-CoA => Coenzyme A + PA(16:1(9Z)/20:3(8Z,11Z,14Z)); catalyst: 1-acyl-sn-glycerol-3-phosphate acyltransferase alpha (AGPAT1)
5. Water + PA(16:1(9Z)/20:3(8Z,11Z,14Z)) => Phosphate + DG(16:1(9Z)/20:3(8Z,11Z,14Z)/0:0); catalyst: Lipin 1 (LPIN1)
6. Eicosatetraenoyl-CoA + DG(16:1(9Z)/20:3(8Z,11Z,14Z)/0:0) => Coenzyme A + TG(16:1(9Z)/20:3(8Z,11Z,14Z)/20:4(8Z,11Z,14Z,17Z)); catalyst: Diacylglycerol O-acyltransferase 1 (DGAT1)

Linked pathways
Glycolysis via Dihydroxyacetone phosphate

Proteins
Glycerol-3-phosphate dehydrogenase [NAD(+)], cytoplasmic (GPD1, Q5EA88); Dihydroxyacetone phosphate acyltransferase (GNPAT, A4IF87); Lipin 1 (LPIN1, E1BPE8); Diacylglycerol O-acyltransferase 1 (DGAT1, Q8MK44); 1-acyl-sn-glycerol-3-phosphate acyltransferase alpha (AGPAT1, Q95JH2)

Metabolites
Coenzyme A; DG(16:1(9Z)/20:3(8Z,11Z,14Z)/0:0); Dihomo-gamma-Linolenoyl-CoA; Dihydroxyacetone phosphate; Eicosatetraenoyl-CoA; Glycerol 3-phosphate; Hydrogen Ion; LPA(16:1(9Z)/0:0); NAD; NADH; PA(16:1(9Z)/20:3(8Z,11Z,14Z)); Palmitoleyl-CoA; Phosphate; TG(16:1(9Z)/20:3(8Z,11Z,14Z)/20:4(8Z,11Z,14Z,17Z)); Water

Summary
A triglyceride (TG, triacylglycerol, TAG, or triacylglyceride) is an ester derived from glycerol and three fatty acids. Triglycerides are the main constituents of body fat in humans and other animals, as well as vegetable fat. They are also present in the blood to enable the bidirectional transference of adipose fat and blood glucose from the liver, and are a major component of human skin oils (Wikipedia). De novo biosynthesis of triglycerides is also known as the phosphatidic acid pathway, and it is mainly associated with the liver and adipose tissue. All membrane-localized enzymes are coloured dark green in the image. First, dihydroxyacetone phosphate (or glycerone phosphate) from glycolysis is used by the cytosolic enzyme glycerol-3-phosphate dehydrogenase [NAD(+)] to synthesize sn-glycerol 3-phosphate. Second, the mitochondrial outer membrane enzyme glycerol-3-phosphate acyltransferase esterifies an acyl-group to the sn-1 position of sn-glycerol 3-phosphate to form 1-acyl-sn-glycerol 3-phosphate (lysophosphatidic acid or LPA). The next three steps are localized to the endoplasmic reticulum membrane. The enzyme 1-acyl-sn-glycerol-3-phosphate acyltransferase converts LPA into phosphatidic acid (1,2-diacyl-sn-glycerol 3-phosphate) by esterifying an acyl-group to the sn-2 position of the glycerol backbone. Next, magnesium-dependent phosphatidate phosphatase catalyzes the conversion of phosphatidic acid into diacylglycerol. Last, the enzyme diacylglycerol O-acyltransferase synthesizes triacylglycerol from diacylglycerol and a fatty acyl-CoA.